# Biosynthesis of amino acids - Zophobihabitans entericus
KEGG pathway orb01230
Organism: Zophobihabitans entericus (Prokaryotes > Bacteria > other Gammaproteobacteria > Zophobihabitans)
Derived from the reference map by orthology, which does not show that the pathway is active here.
Class: Pathway map

[Valine/isoleucine biosynthesis, pyruvate => valine / 2-oxobutanoate => isoleucine (module M00019, complete in this genome)]
(1) Pyruvate => (S)-2-Acetolactate. (S)-2-Acetolactate + CO2 <=> 2 Pyruvate (R00226, EC 2.2.1.6). Catalysed by acetolactate synthase I/II/III large subunit: IPMB12_09610, ilvI (IPMB12_09750); acetolactate synthase I/III small subunit: ilvN (IPMB12_09755); acetolactate synthase II small subunit: ilvM (IPMB12_09615).
(2) (S)-2-Acetolactate <=> 3-Hydroxy-3-methyl-2-oxobutanoic acid (R05071, EC 1.1.1.86). Catalysed by ketol-acid reductoisomerase: ilvC (IPMB12_08280).
(3) 3-Hydroxy-3-methyl-2-oxobutanoic acid => (R)-2,3-Dihydroxy-3-methylbutanoate. (R)-2,3-Dihydroxy-3-methylbutanoate + NADP+ <=> 3-Hydroxy-3-methyl-2-oxobutanoic acid + NADPH + H+ (R04440, EC 1.1.1.86). Catalysed by ketol-acid reductoisomerase: ilvC.
* Alternative to steps 2-3: (S)-2-Acetolactate => (R)-2,3-Dihydroxy-3-methylbutanoate. (R)-2,3-Dihydroxy-3-methylbutanoate + NADP+ <=> (S)-2-Acetolactate + NADPH + H+ (R04439, EC 1.1.1.86). Catalysed by ketol-acid reductoisomerase: ilvC.
(4) (R)-2,3-Dihydroxy-3-methylbutanoate => 3-Methyl-2-oxobutanoic acid. (R)-2,3-Dihydroxy-3-methylbutanoate <=> 3-Methyl-2-oxobutanoic acid + H2O (R04441, EC 4.2.1.9). Catalysed by dihydroxy-acid dehydratase: ilvD (IPMB12_09625).
(5) 3-Methyl-2-oxobutanoic acid <=> L-Valine. L-Valine + 2-Oxoglutarate <=> 3-Methyl-2-oxobutanoic acid + L-Glutamate (R01214, EC 2.6.1.42). Catalysed by branched-chain amino acid aminotransferase: IPMB12_09620.
(6) New starting compound: 2-Oxobutanoate => (S)-2-Aceto-2-hydroxybutanoate. Pyruvate + 2-Oxobutanoate <=> (S)-2-Aceto-2-hydroxybutanoate + CO2 (R08648, EC 2.2.1.6). Catalysed by acetolactate synthase I/II/III large subunit: IPMB12_09610, ilvI; acetolactate synthase I/III small subunit: ilvN; acetolactate synthase II small subunit: ilvM.
(7) (S)-2-Aceto-2-hydroxybutanoate <=> (R)-3-Hydroxy-3-methyl-2-oxopentanoate (R05069, EC 1.1.1.86). Catalysed by ketol-acid reductoisomerase: ilvC.
(8) (R)-3-Hydroxy-3-methyl-2-oxopentanoate => (R)-2,3-Dihydroxy-3-methylpentanoate. (R)-2,3-Dihydroxy-3-methylpentanoate + NADP+ <=> (R)-3-Hydroxy-3-methyl-2-oxopentanoate + NADPH + H+ (R05068, EC 1.1.1.86). Catalysed by ketol-acid reductoisomerase: ilvC.
(9) (R)-2,3-Dihydroxy-3-methylpentanoate => (S)-3-Methyl-2-oxopentanoic acid. (R)-2,3-Dihydroxy-3-methylpentanoate <=> (S)-3-Methyl-2-oxopentanoic acid + H2O (R05070, EC 4.2.1.9). Catalysed by dihydroxy-acid dehydratase: ilvD.
(10) (S)-3-Methyl-2-oxopentanoic acid <=> L-Isoleucine. L-Isoleucine + 2-Oxoglutarate <=> (S)-3-Methyl-2-oxopentanoic acid + L-Glutamate (R02199, EC 2.6.1.42). Catalysed by branched-chain amino acid aminotransferase: IPMB12_09620.

[Lysine biosynthesis, succinyl-DAP pathway, aspartate => lysine (module M00016, complete in this genome)]
(1) L-Aspartate => 4-Phospho-L-aspartate. ATP + L-Aspartate <=> ADP + 4-Phospho-L-aspartate (R00480, EC 2.7.2.4). Catalysed by aspartate kinase: lysC (IPMB12_00115); bifunctional aspartokinase / homoserine dehydrogenase 1: thrA (IPMB12_03635).
(2) 4-Phospho-L-aspartate => L-Aspartate 4-semialdehyde. L-Aspartate 4-semialdehyde + Orthophosphate + NADP+ <=> 4-Phospho-L-aspartate + NADPH + H+ (R02291, EC 1.2.1.11). Catalysed by aspartate-semialdehyde dehydrogenase: asd (IPMB12_02600).
(3) L-Aspartate 4-semialdehyde => (2S,4S)-4-Hydroxy-2,3,4,5-tetrahydrodipicolinate. L-Aspartate 4-semialdehyde + Pyruvate <=> (2S,4S)-4-Hydroxy-2,3,4,5-tetrahydrodipicolinate + H2O (R10147, EC 4.3.3.7). Catalysed by 4-hydroxy-tetrahydrodipicolinate synthase: IPMB12_05495, dapA (IPMB12_09680).
(4) (2S,4S)-4-Hydroxy-2,3,4,5-tetrahydrodipicolinate => 2,3,4,5-Tetrahydrodipicolinate. 2,3,4,5-Tetrahydrodipicolinate + NAD+ + H2O <=> (2S,4S)-4-Hydroxy-2,3,4,5-tetrahydrodipicolinate + NADH + H+ (R04198, EC 1.17.1.8). Catalysed by 4-hydroxy-tetrahydrodipicolinate reductase: dapB (IPMB12_08540). Alternatively: 2,3,4,5-Tetrahydrodipicolinate + NADP+ + H2O <=> (2S,4S)-4-Hydroxy-2,3,4,5-tetrahydrodipicolinate + NADPH + H+ (R04199, EC 1.17.1.8). Catalysed by 4-hydroxy-tetrahydrodipicolinate reductase: dapB.
(5) 2,3,4,5-Tetrahydrodipicolinate => N-Succinyl-2-L-amino-6-oxoheptanedioate. Succinyl-CoA + 2,3,4,5-Tetrahydrodipicolinate + H2O <=> CoA + N-Succinyl-2-L-amino-6-oxoheptanedioate (R04365, EC 2.3.1.117). Catalysed by 2,3,4,5-tetrahydropyridine-2,6-dicarboxylate N-succinyltransferase: dapD (IPMB12_03690).
(6) N-Succinyl-2-L-amino-6-oxoheptanedioate => N-Succinyl-LL-2,6-diaminoheptanedioate. N-Succinyl-LL-2,6-diaminoheptanedioate + 2-Oxoglutarate <=> N-Succinyl-2-L-amino-6-oxoheptanedioate + L-Glutamate (R04475, EC 2.6.1.17). Catalysed by acetylornithine/N-succinyldiaminopimelate aminotransferase: IPMB12_01205.
(7) N-Succinyl-LL-2,6-diaminoheptanedioate => LL-2,6-Diaminoheptanedioate. N-Succinyl-LL-2,6-diaminoheptanedioate + H2O <=> Succinate + LL-2,6-Diaminoheptanedioate (R02734, EC 3.5.1.18). Catalysed by succinyl-diaminopimelate desuccinylase: dapE (IPMB12_09735).
(8) LL-2,6-Diaminoheptanedioate <=> meso-2,6-Diaminoheptanedioate (R02735, EC 5.1.1.7). Catalysed by diaminopimelate epimerase: dapF (IPMB12_06030).
(9) meso-2,6-Diaminoheptanedioate => L-Lysine. meso-2,6-Diaminoheptanedioate <=> L-Lysine + CO2 (R00451, EC 4.1.1.20). Catalysed by diaminopimelate decarboxylase: lysA (IPMB12_06025).

[Methionine biosynthesis, aspartate => homoserine => methionine (module M00017, complete in this genome)]
(1) L-Aspartate => 4-Phospho-L-aspartate. Reaction R00480 (lysC, thrA), as in step 1 of module M00016.
(2) 4-Phospho-L-aspartate => L-Aspartate 4-semialdehyde. Reaction R02291 (asd), as in step 2 of module M00016.
(3) L-Aspartate 4-semialdehyde => L-Homoserine. L-Homoserine + NAD+ <=> L-Aspartate 4-semialdehyde + NADH + H+ (R01773, EC 1.1.1.3). Catalysed by bifunctional aspartokinase / homoserine dehydrogenase 1: thrA. Alternatively: L-Homoserine + NADP+ <=> L-Aspartate 4-semialdehyde + NADPH + H+ (R01775, EC 1.1.1.3). Catalysed by bifunctional aspartokinase / homoserine dehydrogenase 1: thrA.
(4) L-Homoserine => O-Succinyl-L-homoserine. Succinyl-CoA + L-Homoserine <=> CoA + O-Succinyl-L-homoserine (R01777, EC 2.3.1.46). Catalysed by homoserine O-succinyltransferase/O-acetyltransferase: metA (IPMB12_01360).
(5) O-Succinyl-L-homoserine => L-Cystathionine. O-Succinyl-L-homoserine + L-Cysteine <=> L-Cystathionine + Succinate (R03260, EC 2.5.1.48). Catalysed by cystathionine gamma-synthase: metB (IPMB12_02465).
(6) From the product of step 3: L-Homoserine => O-Phospho-L-homoserine. ATP + L-Homoserine <=> ADP + O-Phospho-L-homoserine (R01771, EC 2.7.1.39). Catalysed by homoserine kinase: thrB (IPMB12_03640).
(7) O-Phospho-L-homoserine => L-Cystathionine. Reaction R13363. No gene is listed for this step.
(8) L-Cystathionine => L-Homocysteine. L-Cystathionine + H2O <=> L-Homocysteine + Ammonia + Pyruvate (R01286, EC 4.4.1.13). Catalysed by cysteine-S-conjugate beta-lyase: metC (IPMB12_07695); cysteine-S-conjugate beta-lyase: IPMB12_05815.
(9) L-Homocysteine => L-Methionine. 5-Methyltetrahydrofolate + L-Homocysteine <=> Tetrahydrofolate + L-Methionine (R00946, EC 2.1.1.13). Catalysed by 5-methyltetrahydrofolate--homocysteine methyltransferase: metH (IPMB12_01355).

[Histidine biosynthesis, PRPP => histidine (module M00026, complete in this genome)]
(1) 5-Phospho-alpha-D-ribose 1-diphosphate => 1-(5-Phospho-D-ribosyl)-ATP. 1-(5-Phospho-D-ribosyl)-ATP + Diphosphate <=> ATP + 5-Phospho-alpha-D-ribose 1-diphosphate (R01071, EC 2.4.2.17). Catalysed by ATP phosphoribosyltransferase: hisG (IPMB12_09860).
(2) 1-(5-Phospho-D-ribosyl)-ATP => Phosphoribosyl-AMP. 1-(5-Phospho-D-ribosyl)-ATP + H2O <=> Phosphoribosyl-AMP + Diphosphate (R04035, EC 3.6.1.31). Catalysed by phosphoribosyl-AMP cyclohydrolase / phosphoribosyl-ATP pyrophosphohydrolase: IPMB12_09825.
(3) Phosphoribosyl-AMP => 5-(5-Phospho-D-ribosylaminoformimino)-1-(5-phosphoribosyl)-imidazole-4-carboxamide. Phosphoribosyl-AMP + H2O <=> 5-(5-Phospho-D-ribosylaminoformimino)-1-(5-phosphoribosyl)-imidazole-4-carboxamide (R04037, EC 3.5.4.19). Catalysed by phosphoribosyl-AMP cyclohydrolase / phosphoribosyl-ATP pyrophosphohydrolase: IPMB12_09825.
(4) 5-(5-Phospho-D-ribosylaminoformimino)-1-(5-phosphoribosyl)-imidazole-4-carboxamide <=> N-(5'-Phospho-D-1'-ribulosylformimino)-5-amino-1-(5''-phospho-D-ribosyl)-4-imidazolecarboxamide (R04640, EC 5.3.1.16). Catalysed by phosphoribosylformimino-5-aminoimidazole carboxamide ribotide isomerase: hisA (IPMB12_09835).
(5) N-(5'-Phospho-D-1'-ribulosylformimino)-5-amino-1-(5''-phospho-D-ribosyl)-4-imidazolecarboxamide => D-erythro-1-(Imidazol-4-yl)glycerol 3-phosphate. N-(5'-Phospho-D-1'-ribulosylformimino)-5-amino-1-(5''-phospho-D-ribosyl)-4-imidazolecarboxamide + L-Glutamine <=> D-erythro-1-(Imidazol-4-yl)glycerol 3-phosphate + 1-(5'-Phosphoribosyl)-5-amino-4-imidazolecarboxamide + L-Glutamate (R04558, EC 4.3.2.10). Catalysed by imidazole glycerol-phosphate synthase subunit HisF: hisF (IPMB12_09830); imidazole glycerol-phosphate synthase subunit HisH: hisH (IPMB12_09840).
(6) D-erythro-1-(Imidazol-4-yl)glycerol 3-phosphate => 3-(Imidazol-4-yl)-2-oxopropyl phosphate. D-erythro-1-(Imidazol-4-yl)glycerol 3-phosphate <=> 3-(Imidazol-4-yl)-2-oxopropyl phosphate + H2O (R03457, EC 4.2.1.19). Catalysed by imidazoleglycerol-phosphate dehydratase / histidinol-phosphatase: hisB (IPMB12_09845).
(7) 3-(Imidazol-4-yl)-2-oxopropyl phosphate => L-Histidinol phosphate. L-Histidinol phosphate + 2-Oxoglutarate <=> 3-(Imidazol-4-yl)-2-oxopropyl phosphate + L-Glutamate (R03243, EC 2.6.1.9). Catalysed by histidinol-phosphate aminotransferase: IPMB12_08185, hisC (IPMB12_09850).
(8) L-Histidinol phosphate => L-Histidinol. L-Histidinol phosphate + H2O <=> L-Histidinol + Orthophosphate (R03013, EC 3.1.3.15). Catalysed by imidazoleglycerol-phosphate dehydratase / histidinol-phosphatase: hisB; histidinol-phosphatase: hisN (IPMB12_01120).
(9) L-Histidinol => L-Histidinal. L-Histidinol + NAD+ <=> L-Histidinal + NADH + H+ (R03012, EC 1.1.1.23). Catalysed by histidinol dehydrogenase: hisD (IPMB12_09855).
(10) L-Histidinal => L-Histidine. L-Histidinal + H2O + NAD+ <=> L-Histidine + NADH + H+ (R01163, EC 1.1.1.23). Catalysed by histidinol dehydrogenase: hisD.

[Shikimate pathway, phosphoenolpyruvate + erythrose-4P => chorismate (module M00022, complete in this genome)]
(1) Phosphoenolpyruvate + D-Erythrose 4-phosphate => 2-Dehydro-3-deoxy-D-arabino-heptonate 7-phosphate. Phosphoenolpyruvate + D-Erythrose 4-phosphate + H2O <=> 2-Dehydro-3-deoxy-D-arabino-heptonate 7-phosphate + Orthophosphate (R01826, EC 2.5.1.54). Catalysed by 3-deoxy-7-phosphoheptulonate synthase: IPMB12_05030.
(2) 2-Dehydro-3-deoxy-D-arabino-heptonate 7-phosphate => 3-Dehydroquinate. 2-Dehydro-3-deoxy-D-arabino-heptonate 7-phosphate <=> 3-Dehydroquinate + Orthophosphate (R03083, EC 4.2.3.4). Catalysed by 3-dehydroquinate synthase: aroB (IPMB12_05035).
(3) 3-Dehydroquinate => 3-Dehydroshikimate. 3-Dehydroquinate <=> 3-Dehydroshikimate + H2O (R03084, EC 4.2.1.10). Catalysed by 3-dehydroquinate dehydratase I: IPMB12_03420.
(4) 3-Dehydroshikimate => Shikimate. Shikimate + NADP+ <=> 3-Dehydroshikimate + NADPH + H+ (R02413, EC 1.1.1.25). Catalysed by shikimate dehydrogenase: IPMB12_07230.
(5) Shikimate => Shikimate 3-phosphate. ATP + Shikimate <=> ADP + Shikimate 3-phosphate (R02412, EC 2.7.1.71). Catalysed by shikimate kinase: aroK (IPMB12_02260), aroL (IPMB12_02895).
(6) Shikimate 3-phosphate => 5-O-(1-Carboxyvinyl)-3-phosphoshikimate. Phosphoenolpyruvate + Shikimate 3-phosphate <=> Orthophosphate + 5-O-(1-Carboxyvinyl)-3-phosphoshikimate (R03460, EC 2.5.1.19). Catalysed by 3-phosphoshikimate 1-carboxyvinyltransferase: aroA (IPMB12_09075).
(7) 5-O-(1-Carboxyvinyl)-3-phosphoshikimate => Chorismate. 5-O-(1-Carboxyvinyl)-3-phosphoshikimate <=> Chorismate + Orthophosphate (R01714, EC 4.2.3.5). Catalysed by chorismate synthase: aroC (IPMB12_03700).

[Tryptophan biosynthesis, chorismate => tryptophan (module M00023, complete in this genome)]
(1) Chorismate => Anthranilate. Chorismate + Ammonia <=> Anthranilate + Pyruvate + H2O (R00985, EC 4.1.3.27). Catalysed by anthranilate synthase component I: IPMB12_00340; anthranilate synthase/phosphoribosyltransferase: trpD (IPMB12_00345). Alternatively: Chorismate + L-Glutamine <=> Anthranilate + Pyruvate + L-Glutamate (R00986, EC 4.1.3.27). Catalysed by anthranilate synthase component I: IPMB12_00340; anthranilate synthase/phosphoribosyltransferase: trpD.
(2) Anthranilate => N-(5-Phospho-D-ribosyl)anthranilate. N-(5-Phospho-D-ribosyl)anthranilate + Diphosphate <=> Anthranilate + 5-Phospho-alpha-D-ribose 1-diphosphate (R01073, EC 2.4.2.18). Catalysed by anthranilate synthase/phosphoribosyltransferase: trpD.
(3) N-(5-Phospho-D-ribosyl)anthranilate <=> 1-(2-Carboxyphenylamino)-1-deoxy-D-ribulose 5-phosphate (R03509, EC 5.3.1.24). Catalysed by indole-3-glycerol phosphate synthase / phosphoribosylanthranilate isomerase: trpCF (IPMB12_00350).
(4) 1-(2-Carboxyphenylamino)-1-deoxy-D-ribulose 5-phosphate => Indoleglycerol phosphate. 1-(2-Carboxyphenylamino)-1-deoxy-D-ribulose 5-phosphate <=> Indoleglycerol phosphate + CO2 + H2O (R03508, EC 4.1.1.48). Catalysed by indole-3-glycerol phosphate synthase / phosphoribosylanthranilate isomerase: trpCF.
(5) Indoleglycerol phosphate => L-Tryptophan. L-Serine + Indoleglycerol phosphate <=> L-Tryptophan + D-Glyceraldehyde 3-phosphate + H2O (R02722, EC 4.2.1.20). Catalysed by tryptophan synthase alpha chain: trpA (IPMB12_00360); tryptophan synthase beta chain: trpB (IPMB12_00355).

[Glycolysis, core module involving three-carbon compounds (module M00002, complete in this genome)]
(1) Glycerone phosphate <=> D-Glyceraldehyde 3-phosphate. D-Glyceraldehyde 3-phosphate <=> Glycerone phosphate (R01015, EC 5.3.1.1). Catalysed by triosephosphate isomerase (TIM): tpiA (IPMB12_05920).
(2) D-Glyceraldehyde 3-phosphate <=> 3-Phospho-D-glyceroyl phosphate. D-Glyceraldehyde 3-phosphate + Orthophosphate + NAD+ <=> 3-Phospho-D-glyceroyl phosphate + NADH + H+ (R01061, EC 1.2.1.12). Catalysed by glyceraldehyde 3-phosphate dehydrogenase (phosphorylating): gap (IPMB12_05545).
(3) 3-Phospho-D-glyceroyl phosphate <=> 3-Phospho-D-glycerate. ATP + 3-Phospho-D-glycerate <=> ADP + 3-Phospho-D-glyceroyl phosphate (R01512, EC 2.7.2.3). Catalysed by phosphoglycerate kinase: pgk (IPMB12_03005).
(4) 3-Phospho-D-glycerate <=> 2-Phospho-D-glycerate. 2-Phospho-D-glycerate <=> 3-Phospho-D-glycerate (R01518, EC 5.4.2.11, 5.4.2.12). Catalysed by 2,3-bisphosphoglycerate-dependent phosphoglycerate mutase: gpmA (IPMB12_07630); 2,3-bisphosphoglycerate-independent phosphoglycerate mutase: gpmM (IPMB12_00300).
(5) 2-Phospho-D-glycerate <=> Phosphoenolpyruvate. 2-Phospho-D-glycerate <=> Phosphoenolpyruvate + H2O (R00658, EC 4.2.1.11). Catalysed by enolase 1/2/3: eno (IPMB12_07730).
(6) Phosphoenolpyruvate => Pyruvate. ATP + Pyruvate <=> ADP + Phosphoenolpyruvate (R00200, EC 2.7.1.40). Catalysed by pyruvate kinase: pykF (IPMB12_10595).

[Ornithine biosynthesis, glutamate => ornithine (module M00028, complete in this genome)]
(1) L-Glutamate => N-Acetyl-L-glutamate. Acetyl-CoA + L-Glutamate <=> CoA + N-Acetyl-L-glutamate (R00259, EC 2.3.1.1). Catalysed by amino-acid N-acetyltransferase: argA (IPMB12_00560).
(2) N-Acetyl-L-glutamate => N-Acetyl-L-glutamate 5-phosphate. ATP + N-Acetyl-L-glutamate <=> ADP + N-Acetyl-L-glutamate 5-phosphate (R02649, EC 2.7.2.8). Catalysed by acetylglutamate kinase: argB (IPMB12_05265).
(3) N-Acetyl-L-glutamate 5-phosphate => N-Acetyl-L-glutamate 5-semialdehyde. N-Acetyl-L-glutamate 5-semialdehyde + Orthophosphate + NADP+ <=> N-Acetyl-L-glutamate 5-phosphate + NADPH + H+ (R03443, EC 1.2.1.38). Catalysed by N-acetyl-gamma-glutamyl-phosphate reductase: argC (IPMB12_05260).
(4) N-Acetyl-L-glutamate 5-semialdehyde => N-Acetylornithine. N-Acetylornithine + 2-Oxoglutarate <=> N-Acetyl-L-glutamate 5-semialdehyde + L-Glutamate (R02283, EC 2.6.1.11). Catalysed by acetylornithine/N-succinyldiaminopimelate aminotransferase: IPMB12_01205.
(5) N-Acetylornithine => L-Ornithine. N-Acetylornithine + H2O <=> Acetate + L-Ornithine (R00669, EC 3.5.1.16). Catalysed by acetylornithine deacetylase: argE (IPMB12_05255).

[Pentose phosphate pathway, non-oxidative phase, fructose-6P => ribose-5P (module M00007, complete in this genome)]
(1) D-Fructose 6-phosphate + D-Glyceraldehyde 3-phosphate <=> D-Erythrose 4-phosphate + D-Xylulose 5-phosphate (R01067, EC 2.2.1.1). Catalysed by transketolase: tkt (IPMB12_04750), IPMB12_06500, IPMB12_06505.
(2) D-Erythrose 4-phosphate + D-Fructose 6-phosphate <=> Sedoheptulose 7-phosphate + D-Glyceraldehyde 3-phosphate. Sedoheptulose 7-phosphate + D-Glyceraldehyde 3-phosphate <=> D-Erythrose 4-phosphate + D-Fructose 6-phosphate (R08575, EC 2.2.1.2). Catalysed by transaldolase: tal (IPMB12_04745), tal (IPMB12_07390).
(3) Sedoheptulose 7-phosphate + D-Glyceraldehyde 3-phosphate <=> D-Ribose 5-phosphate + D-Xylulose 5-phosphate (R01641, EC 2.2.1.1). Catalysed by transketolase: tkt, IPMB12_06500, IPMB12_06505.
(4) D-Xylulose 5-phosphate <=> D-Ribulose 5-phosphate. D-Ribulose 5-phosphate <=> D-Xylulose 5-phosphate (R01529, EC 5.1.3.1). Catalysed by ribulose-phosphate 3-epimerase: IPMB12_02110, rpe (IPMB12_02245).
(5) D-Ribulose 5-phosphate <=> D-Ribose 5-phosphate. D-Ribose 5-phosphate <=> D-Ribulose 5-phosphate (R01056, EC 5.3.1.6). Catalysed by ribose 5-phosphate isomerase A: rpiA (IPMB12_01640); ribose 5-phosphate isomerase B: rpiB (IPMB12_07395).

[Formaldehyde assimilation, ribulose monophosphate pathway (module M00345, complete in this genome)]
(1) D-Ribulose 5-phosphate + Formaldehyde <=> D-arabino-Hex-3-ulose 6-phosphate (R05338, EC 4.1.2.43). Catalysed by 3-hexulose-6-phosphate synthase: hxlA (IPMB12_08420).
(2) D-arabino-Hex-3-ulose 6-phosphate <=> D-Fructose 6-phosphate (R05339, EC 5.3.1.27). Catalysed by 6-phospho-3-hexuloisomerase: IPMB12_02090, hxlB (IPMB12_08425).
(3) D-Fructose 6-phosphate <=> D-Fructose 1,6-bisphosphate. ATP + D-Fructose 6-phosphate <=> ADP + D-Fructose 1,6-bisphosphate (R00756, EC 2.7.1.11). Catalysed by 6-phosphofructokinase 1: pfkA (IPMB12_00490).
(4) D-Fructose 1,6-bisphosphate <=> D-Glyceraldehyde 3-phosphate. D-Fructose 1,6-bisphosphate <=> Glycerone phosphate + D-Glyceraldehyde 3-phosphate (R01068, EC 4.1.2.13). Catalysed by fructose-bisphosphate aldolase, class II: fbaA (IPMB12_03010).

[Serine biosynthesis, glycerate-3P => serine (module M00020, complete in this genome)]
(1) 3-Phospho-D-glycerate <=> 3-Phosphonooxypyruvate. 3-Phospho-D-glycerate + NAD+ <=> 3-Phosphonooxypyruvate + NADH + H+ (R01513, EC 1.1.1.95). Catalysed by D-3-phosphoglycerate dehydrogenase / 2-oxoglutarate reductase: IPMB12_01040, serA (IPMB12_01635), IPMB12_09980.
(2) 3-Phosphonooxypyruvate <=> O-Phospho-L-serine. O-Phospho-L-serine + 2-Oxoglutarate <=> 3-Phosphonooxypyruvate + L-Glutamate (R04173, EC 2.6.1.52). Catalysed by phosphoserine aminotransferase: serC (IPMB12_08180).
(3) O-Phospho-L-serine => L-Serine. O-Phospho-L-serine + H2O <=> L-Serine + Orthophosphate (R00582, EC 3.1.3.3). Catalysed by phosphoserine phosphatase: serB (IPMB12_03400).

[Citrate cycle, first carbon oxidation, oxaloacetate => 2-oxoglutarate (module M00010, complete in this genome)]
(1) Oxaloacetate + Acetyl-CoA => Citrate. Citrate + CoA <=> Acetyl-CoA + H2O + Oxaloacetate (R00351, EC 2.3.3.5). Catalysed by 2-methylcitrate synthase: IPMB12_07865.
(2) Citrate => Isocitrate. Citrate <=> cis-Aconitate + H2O (R01325, EC 4.2.1.3). Catalysed by aconitate hydratase A / 2-methylisocitrate dehydratase: IPMB12_07855. Then: Isocitrate <=> cis-Aconitate + H2O (R01900, EC 4.2.1.3). Catalysed by aconitate hydratase A / 2-methylisocitrate dehydratase: IPMB12_07855. Alternatively: Citrate <=> Isocitrate (R01324, EC 4.2.1.3). Catalysed by aconitate hydratase A / 2-methylisocitrate dehydratase: IPMB12_07855.
(3) Isocitrate => 2-Oxoglutarate. Isocitrate + NADP+ <=> Oxalosuccinate + NADPH + H+ (R01899, EC 1.1.1.42). Catalysed by isocitrate dehydrogenase: icd (IPMB12_07860). Then: Oxalosuccinate <=> 2-Oxoglutarate + CO2 (R00268, EC 1.1.1.42). Catalysed by isocitrate dehydrogenase: icd. Alternatively: Isocitrate + NADP+ <=> 2-Oxoglutarate + CO2 + NADPH + H+ (R00267, EC 1.1.1.42). Catalysed by isocitrate dehydrogenase: icd.

[Proline biosynthesis, glutamate => proline (module M00015, complete in this genome)]
(1) L-Glutamate => L-Glutamyl 5-phosphate. ATP + L-Glutamate <=> ADP + L-Glutamyl 5-phosphate (R00239, EC 2.7.2.11). Catalysed by glutamate 5-kinase: proB (IPMB12_06555).
(2) L-Glutamyl 5-phosphate => L-Glutamate 5-semialdehyde. L-Glutamate 5-semialdehyde + Orthophosphate + NADP+ <=> L-Glutamyl 5-phosphate + NADPH + H+ (R03313, EC 1.2.1.41). Catalysed by glutamate-5-semialdehyde dehydrogenase: proA (IPMB12_06575).
(3) L-Glutamate 5-semialdehyde => (S)-1-Pyrroline-5-carboxylate. L-Glutamate 5-semialdehyde <=> (S)-1-Pyrroline-5-carboxylate + H2O (R03314). Non-enzymatic.
(4) (S)-1-Pyrroline-5-carboxylate => L-Proline. L-Proline + NADP+ <=> (S)-1-Pyrroline-5-carboxylate + NADPH + H+ (R01251, EC 1.5.1.2). Catalysed by pyrroline-5-carboxylate reductase: proC (IPMB12_09375).

[Arginine biosynthesis, ornithine => arginine (module M00844, complete in this genome)]
(1) Carbamoyl phosphate + L-Ornithine => L-Citrulline. Carbamoyl phosphate + L-Ornithine <=> Orthophosphate + L-Citrulline (R01398, EC 2.1.3.3). Catalysed by ornithine carbamoyltransferase: argF (IPMB12_02765).
(2) L-Citrulline + L-Aspartate => N-(L-Arginino)succinate. ATP + L-Citrulline + L-Aspartate <=> AMP + Diphosphate + N-(L-Arginino)succinate (R01954, EC 6.3.4.5). Catalysed by argininosuccinate synthase: IPMB12_05270.
(3) N-(L-Arginino)succinate => L-Arginine + Fumarate. N-(L-Arginino)succinate <=> Fumarate + L-Arginine (R01086, EC 4.3.2.1). Catalysed by argininosuccinate lyase: argH (IPMB12_05275).

[Cysteine biosynthesis, serine => cysteine (module M00021, complete in this genome)]
(1) L-Serine => O-Acetyl-L-serine. L-Serine + Acetyl-CoA <=> O-Acetyl-L-serine + CoA (R00586, EC 2.3.1.30). Catalysed by serine O-acetyltransferase: cysE (IPMB12_00615).
(2) O-Acetyl-L-serine + Hydrogen sulfide => L-Cysteine. O-Acetyl-L-serine + Hydrogen sulfide <=> L-Cysteine + Acetate (R00897, EC 2.5.1.47). Catalysed by cysteine synthase: cysK (IPMB12_06310).

[Phenylalanine biosynthesis, chorismate => phenylpyruvate => phenylalanine (module M00024, partly present)]
(1) Chorismate <=> Prephenate (R01715, EC 5.4.99.5). Catalysed by chorismate mutase / prephenate dehydratase: pheA (IPMB12_07250); chorismate mutase / prephenate dehydrogenase: tyrA (IPMB12_02590).
(2) Prephenate => Phenylpyruvate. Prephenate <=> Phenylpyruvate + H2O + CO2 (R01373, EC 4.2.1.51, 4.2.1.91). Catalysed by cyclohexadienyl dehydratase: IPMB12_10445; chorismate mutase / prephenate dehydratase: pheA.
(3) Phenylpyruvate => L-Phenylalanine. L-Phenylalanine + 2-Oxoglutarate <=> Phenylpyruvate + L-Glutamate (R00694, EC 2.6.1.1, 2.6.1.9). Catalysed by aspartate aminotransferase: IPMB12_01070; histidinol-phosphate aminotransferase: IPMB12_08185, hisC.

[Tyrosine biosynthesis, chorismate => HPP => tyrosine (module M00025, partly present)]
(1) Chorismate => Prephenate. Reaction R01715 (pheA, tyrA), as in step 1 of module M00024.
(2) Prephenate => 3-(4-Hydroxyphenyl)pyruvate. Prephenate + NAD+ <=> 3-(4-Hydroxyphenyl)pyruvate + CO2 + NADH + H+ (R01728, EC 1.3.1.12). Catalysed by chorismate mutase / prephenate dehydrogenase: tyrA.
(3) 3-(4-Hydroxyphenyl)pyruvate => L-Tyrosine. L-Tyrosine + 2-Oxoglutarate <=> 3-(4-Hydroxyphenyl)pyruvate + L-Glutamate (R00734, EC 2.6.1.1, 2.6.1.9). Catalysed by aspartate aminotransferase: IPMB12_01070; histidinol-phosphate aminotransferase: IPMB12_08185, hisC.

[Isoleucine biosynthesis, pyruvate => 2-oxobutanoate (module M00535, partly present)]
(1) Pyruvate => (R)-2-Methylmalate. Reaction R07399. No gene is listed for this step.
(2) (R)-2-Methylmalate => 2-Methylmaleate. (R)-2-Methylmalate <=> 2-Methylmaleate + H2O (R03896, EC 4.2.1.35). Catalysed by 3-isopropylmalate/(R)-2-methylmalate dehydratase large subunit: leuC (IPMB12_04055); 3-isopropylmalate/(R)-2-methylmalate dehydratase small subunit: leuD (IPMB12_04050).
(3) 2-Methylmaleate => D-erythro-3-Methylmalate. 2-Methylmaleate + H2O <=> D-erythro-3-Methylmalate (R03898, EC 4.2.1.35). Catalysed by 3-isopropylmalate/(R)-2-methylmalate dehydratase large subunit: leuC; 3-isopropylmalate/(R)-2-methylmalate dehydratase small subunit: leuD.
(4) D-erythro-3-Methylmalate => 2-Oxobutanoate. 2-Oxobutanoate + CO2 + NADH + H+ <=> D-erythro-3-Methylmalate + NAD+ (R00994, EC 1.1.1.85). Catalysed by 3-isopropylmalate dehydrogenase: leuB (IPMB12_04060).

[Cysteine biosynthesis, methionine => cysteine (module M00609, partly present)]
(1) L-Methionine => S-Adenosyl-L-methionine. Orthophosphate + Diphosphate + S-Adenosyl-L-methionine <=> ATP + L-Methionine + H2O (R00177, EC 2.5.1.6). Catalysed by S-adenosylmethionine synthetase: metK (IPMB12_04915).
(2) S-Adenosyl-L-methionine => S-Adenosyl-L-homocysteine. Reaction R10404. No gene is listed for this step.
(3) S-Adenosyl-L-homocysteine => S-Ribosyl-L-homocysteine. S-Adenosyl-L-homocysteine + H2O <=> S-Ribosyl-L-homocysteine + Adenine (R00194, EC 3.2.2.9). Catalysed by adenosylhomocysteine nucleosidase: mtnN (IPMB12_09565).
(4) S-Ribosyl-L-homocysteine => L-Homocysteine. S-Ribosyl-L-homocysteine <=> (S)-4,5-Dihydroxypentane-2,3-dione + L-Homocysteine (R01291, EC 4.4.1.21). Catalysed by S-ribosylhomocysteine lyase: luxS (IPMB12_05580).
(5) L-Homocysteine => L-Cystathionine. Reaction R10305. No gene is listed for this step.
(6) L-Cystathionine => L-Cysteine. Reaction R01001. No gene is listed for this step.

[Further reactions]
* N-Acetyl-L-citrulline => L-Citrulline. N-Acetyl-L-citrulline + H2O <=> Acetate + L-Citrulline (R09107, EC 3.5.1.16). Catalysed by acetylornithine deacetylase: argE.
* L-2-Amino-6-oxoheptanedioate => meso-2,6-Diaminoheptanedioate. meso-2,6-Diaminoheptanedioate + NADP+ + H2O <=> L-2-Amino-6-oxoheptanedioate + Ammonia + NADPH + H+ (R02755, EC 1.4.1.16). Catalysed by diaminopimelate dehydrogenase: IPMB12_10075.
* L-Threonine => 2-Oxobutanoate. L-Threonine <=> 2-Oxobutanoate + Ammonia (R00996, EC 4.3.1.19). Catalysed by threonine dehydratase: ilvA (IPMB12_09630).
* O-Phospho-L-homoserine => L-Threonine. O-Phospho-L-homoserine + H2O <=> L-Threonine + Orthophosphate (R01466, EC 4.2.3.1). Catalysed by threonine synthase: thrC (IPMB12_03645).
* L-Arogenate => L-Phenylalanine. L-Arogenate <=> L-Phenylalanine + H2O + CO2 (R00691, EC 4.2.1.51, 4.2.1.91). Catalysed by cyclohexadienyl dehydratase: IPMB12_10445; chorismate mutase / prephenate dehydratase: pheA.
* D-Ribose 5-phosphate => 5-Phospho-alpha-D-ribose 1-diphosphate. ATP + D-Ribose 5-phosphate <=> AMP + 5-Phospho-alpha-D-ribose 1-diphosphate (R01049, EC 2.7.6.1). Catalysed by ribose-phosphate pyrophosphokinase: IPMB12_05135.
* 3-Methyl-2-oxobutanoic acid => alpha-Isopropylmalate. alpha-Isopropylmalate + CoA <=> Acetyl-CoA + 3-Methyl-2-oxobutanoic acid + H2O (R01213, EC 2.3.3.13). Catalysed by 2-isopropylmalate synthase: leuA (IPMB12_04065).
* alpha-Isopropylmalate => (2R,3S)-3-Isopropylmalate. (2R,3S)-3-Isopropylmalate <=> alpha-Isopropylmalate (R10170, EC 4.2.1.33). Catalysed by 3-isopropylmalate/(R)-2-methylmalate dehydratase large subunit: leuC; 3-isopropylmalate/(R)-2-methylmalate dehydratase small subunit: leuD.
* (2R,3S)-3-Isopropylmalate => 4-Methyl-2-oxopentanoate. (2R,3S)-3-Isopropylmalate + NAD+ <=> 4-Methyl-2-oxopentanoate + CO2 + NADH + H+ (R10052, EC 1.1.1.85). Catalysed by 3-isopropylmalate dehydrogenase: leuB.
* L-Aspartate <=> Oxaloacetate. L-Aspartate + 2-Oxoglutarate <=> Oxaloacetate + L-Glutamate (R00355, EC 2.6.1.1). Catalysed by aspartate aminotransferase: IPMB12_01070.
* L-Aspartate => L-Asparagine. ATP + L-Aspartate + Ammonia <=> AMP + Diphosphate + L-Asparagine (R00483, EC 6.3.1.1). Catalysed by aspartate--ammonia ligase: IPMB12_08145.
* L-Aspartate => L-Asparagine. ATP + L-Aspartate + L-Glutamine + H2O <=> AMP + Diphosphate + L-Asparagine + L-Glutamate (R00578, EC 6.3.5.4). Catalysed by asparagine synthase (glutamine-hydrolysing): asnB (IPMB12_00470).
* L-Glutamate => L-Glutamine. ATP + L-Glutamate + Ammonia <=> ADP + Orthophosphate + L-Glutamine (R00253, EC 6.3.1.2). Catalysed by glutamine synthetase: glnA (IPMB12_00595).
* L-Glutamine => L-Glutamate. 2 L-Glutamate + NADP+ <=> L-Glutamine + 2-Oxoglutarate + NADPH + H+ (R00114, EC 1.4.1.13). Catalysed by glutamate synthase (NADPH) large chain: gltB (IPMB12_08595); glutamate synthase (NADPH) small chain: IPMB12_08600.
* Glycine <=> L-Serine. 5,10-Methylenetetrahydrofolate + Glycine + H2O <=> Tetrahydrofolate + L-Serine (R00945, EC 2.1.2.1). Catalysed by glycine hydroxymethyltransferase: IPMB12_03715.
* L-Serine => Pyruvate. L-Serine <=> Pyruvate + Ammonia (R00220, EC 4.3.1.17, 4.3.1.19). Catalysed by L-serine dehydratase: IPMB12_01275, IPMB12_03540, IPMB12_07615; threonine dehydratase: ilvA.
* 2-Oxoglutarate <=> L-Glutamate. L-Alanine + 2-Oxoglutarate <=> Pyruvate + L-Glutamate (R00258, EC 2.6.1.2). Catalysed by alanine-synthesizing transaminase: IPMB12_11375.
* (S)-1-Pyrroline-5-carboxylate => L-Proline. L-Proline + NAD+ <=> (S)-1-Pyrroline-5-carboxylate + NADH + H+ (R01248, EC 1.5.1.2). Catalysed by pyrroline-5-carboxylate reductase: proC.
* O-Phospho-L-serine => L-Cysteine. O-Phospho-L-serine + Hydrogen sulfide <=> L-Cysteine + Orthophosphate (R07274, EC 2.5.1.47). Catalysed by cysteine synthase: cysK.
* L-Histidinol => L-Histidine. L-Histidinol + 2 NAD+ + H2O <=> L-Histidine + 2 NADH + 2 H+ (R01158, EC 1.1.1.23). Catalysed by histidinol dehydrogenase: hisD.
* L-Leucine <=> 4-Methyl-2-oxopentanoate. L-Leucine + 2-Oxoglutarate <=> 4-Methyl-2-oxopentanoate + L-Glutamate (R01090, EC 2.6.1.42). Catalysed by branched-chain amino acid aminotransferase: IPMB12_09620.

[Modules complete in this genome]
* Lysine biosynthesis, DAP dehydrogenase pathway, aspartate => lysine (M00526)
* Valine/isoleucine biosynthesis, pyruvate => valine / 2-oxobutanoate => isoleucine (M00019)
* Serine biosynthesis, glycerate-3P => serine (M00020)
* Cysteine biosynthesis, serine => cysteine (M00021)
* Shikimate pathway, phosphoenolpyruvate + erythrose-4P => chorismate (M00022)
* Tryptophan biosynthesis, chorismate => tryptophan (M00023)
* Histidine biosynthesis, PRPP => histidine (M00026)
* Ornithine biosynthesis, glutamate => ornithine (M00028)
* Formaldehyde assimilation, ribulose monophosphate pathway (M00345)
* Citrate cycle, first carbon oxidation, oxaloacetate => 2-oxoglutarate (M00010)
* Glycolysis, core module involving three-carbon compounds (M00002)
* PRPP biosynthesis, ribose-5P => PRPP (M00005)
* Pentose phosphate pathway, non-oxidative phase, fructose-6P => ribose-5P (M00007)
* Proline biosynthesis, glutamate => proline (M00015)
* Lysine biosynthesis, succinyl-DAP pathway, aspartate => lysine (M00016)
* Methionine biosynthesis, aspartate => homoserine => methionine (M00017)
* Threonine biosynthesis, aspartate => homoserine => threonine (M00018)
* Isoleucine biosynthesis, threonine => 2-oxobutanoate => isoleucine (M00570)
* Pentose phosphate pathway, archaea, fructose-6P => ribose-5P (M00580)
* Leucine biosynthesis, 2-oxoisovalerate => 2-oxoisocaproate (M00432)
* Arginine biosynthesis, ornithine => arginine (M00844)
